# Cardiolipin Biosynthesis CL(a-13:0/14:0/a-17:0/i-21:0) (SMP0230730)

Organism: Homo sapiens
Category: Metabolite Pathway / Metabolic

## Summary
Cardiolipin (CL) is an important component of the inner mitochondrial membrane where it constitutes about 20% of the total lipid composition. It is essential for the optimal function of numerous enzymes that are involved in mitochondrial energy metabolism (Wikipedia). Cardiolipin biosynthesis occurs mainly in the mitochondria, but there also exists an alternative synthesis route for CDP-diacylglycerol that takes place in the endoplasmic reticulum. This second route may supplement this pathway. All membrane-localized enzymes are coloured dark green in the image. First, dihydroxyacetone phosphate (or glycerone phosphate) from glycolysis is used by the cytosolic enzyme glycerol-3-phosphate dehydrogenase [NAD(+)] to synthesize sn-glycerol 3-phosphate. Second, the mitochondrial outer membrane enzyme glycerol-3-phosphate acyltransferase esterifies an acyl-group to the sn-1 position of sn-glycerol 3-phosphate to form 1-acyl-sn-glycerol 3-phosphate (lysophosphatidic acid or LPA). Third, the enzyme 1-acyl-sn-glycerol-3-phosphate acyltransferase converts LPA into phosphatidic acid (PA or 1,2-diacyl-sn-glycerol 3-phosphate) by esterifying an acyl-group to the sn-2 position of the glycerol backbone. PA is then transferred to the inner mitochondrial membrane to continue cardiolipin synthesis. Fourth, magnesium-dependent phosphatidate cytidylyltransferase catalyzes the conversion of PA into CDP-diacylglycerol. Fifth, CDP-diacylglycerol--glycerol-3-phosphate 3-phosphatidyltransferase synthesizes phosphatidylglycerophosphate (PGP). Sixth, phosphatidylglycerophosphatase and protein-tyrosine phosphatase dephosphorylates PGP to form phosphatidylglycerol (PG). Last, cardiolipin synthase catalyzes the synthesis of cardiolipin by transferring a phosphatidyl group from a second CDP-diacylglycerol to PG. It requires a divalent metal cation cofactor.

## Reactions among these elements
1. Dihydroxyacetone phosphate + NADH => Glycerol 3-phosphate + NAD; enzyme: Glycerol-3-phosphate dehydrogenase [NAD(+)], cytoplasmic (GPD1)
2. Anteisotridecanoyl-CoA + Glycerol 3-phosphate => Coenzyme A + LysoPA(a-13:0/0:0); enzyme: Glycerol-3-phosphate acyltransferase (GPAM)

## Proteins
Glycerol-3-phosphate dehydrogenase [NAD(+)], cytoplasmic (GPD1, P21695); 1-Acyl-sn-glycerol-3-phosphate acyltransferase epsilon (AGPAT5, Q9NUQ2); Phosphatidate cytidylyltransferase 2 (CDS2, O95674); CDP-diacylglycerol--glycerol-3-phosphate 3-phosphatidyltransferase, mitochondrial (PGS1, Q32NB8); Phosphatidylglycerophosphatase and protein-tyrosine phosphatase 1 (PTPMT1, Q8WUK0); Cardiolipin synthase (CRLS1, Q9UJA2); Glycerol-3-phosphate acyltransferase

## Genes in the diagram
GPAM

## Metabolites
Anteisotridecanoyl-CoA; CDP-DG(a-17:0/i-21:0); Coenzyme A; Cytidine monophosphate; Cytidine triphosphate; Dihydroxyacetone phosphate; Glycerol 3-phosphate; Hydrogen Ion; LysoPA(a-13:0/0:0); NAD; NADH; PG(16:0/16:0); Phosphate; Pyrophosphate; Tetradecanoyl-CoA ; Water

## References
PMID 16678169, PMID 21173190, PMID 22409430, PMID 18238778, PMID 24549054, PMID 7772607, PMID 14702039, PMID 17974005